Terpenoid backbone biosynthesis in an organism or community that the file does not name
Subsystem of S23_minglc_871_04-11-2021 (andreas-wagner-uzh/community-assembly-2022), a genome-scale metabolic model of an organism or community that the file does not name. It holds 3 reactions.
The model file names no subsystems; reactions are grouped by the subsystem or pathway that their identifiers have in BiGG, VMH, KEGG or MetaCyc, so a group may be only a fragment of its pathway.

reaction | equation | compartment | EC | gene rule | PMID
R08528: Z-farnesyl diphosphate synthase | ipdp + Geranyldiphosphate => PPi + (2Z,6E)-Farnesyl diphosphate | cytosol | - | - | -
R06447: di-trans,poly-cis-Decaprenyl-diphosphate:isopentenyl-diphosphate | 7 ipdp + trans,trans,cis-Geranylgeranyl diphosphate => 7 PPi + udcpdp | cytosol | - | - | -
R07219: dimethyallyl diphosphate:NADP+ oxidoreductase | NADPH + H+ + h2mb4p => H2O + NADP + dmpp | cytosol | - | - | -